Fatty acid oxidation in Enterococcus faecalis ATCC 27959
Subsystem of AGORA2 Enterococcus faecalis ATCC 27959, a genome-scale metabolic model of Enterococcus faecalis ATCC 27959, version 2.01. It holds 5 reactions and 10 genes.

1. O-Acylcarnitine acylhydrolase
   H2O + O-Acylcarnitine ⇌ R total + L-Carnitine + H+  (cytosol)
   Genes: UOA_RS10575 or WP_002355326.1

2. Acetyl Coenzyme A Carboxylase, EC 6.4.1.2
   Acetyl-CoA + ATP + Bicarbonate → ADP + H+ + Malonyl-CoA + phosphate  (cytosol)
   Genes: UOA_RS16415
   Rhea 11311; KEGG R00742; MetaNetX MNXR95219

3. Malonyl Coenzyme A-Acp Transacylase, EC 2.3.1.85
   acyl carrier protein + Malonyl-CoA ⇌ CoA + Malonyl-[acyl-carrier protein]  (cytosol)
   Genes: WP_002356280.1 or UOA_RS13905
   MetaNetX MNXR35619

4. Acetyl Coenzyme A Acp Transacylase, EC 2.3.1.38
   acyl carrier protein + Acetyl-CoA ⇌ Acetyl-ACP + CoA  (cytosol)
   Genes: UOA_RS13920 and (UOA_RS03425 or UOA_RS13895)
   MetaNetX MNXR35617

5. Palmitoyl-CoA:retinol O-acyltransferase
   O2 + Palmitoyl-CoA (n-C16:0CoA) + All-trans-Retinol → Retinyl Palmitate + CoA + H2O  (cytosol)
   Genes: WP_002355836.1 or UOA_RS06270